Exchange/demand reaction in Escherichia coli 2851500
Subsystem of AGORA2 Escherichia coli 2851500, a genome-scale metabolic model of Escherichia coli 2851500, version 2.01. It holds 585 reactions and 116 genes.

reaction | equation | compartment | EC | gene rule | PMID
DM_atp_c_: Demand for ATP, Cytosolic | ATP + Water => ADP + proton + hydrogenphosphate | cytosol | - | - | -
dreplication: DNA replication | => DNA replication | cytosol | - | unknown genes and EC2851500_RS21775 and EC2851500_RS18270 and EC2851500_RS14325 and EC2851500_RS18315 and EC2851500_RS01965 and EC2851500_RS04310 and EC2851500_RS03465 and EC2851500_RS21780 and unknown gene and (WP_001493396.1 or WP_000710150.1 or EC2851500_RS18505) and EC2851500_RS23200 and unknown gene and (EC2851500_RS21765 or WP_001508092.1) and (WP_000126652.1 or EC2851500_RS14025 or EC2851500_RS23840) and unknown gene and EC2851500_RS06955 and unknown genes and EC2851500_RS22335 and (WP_001707026.1 or EC2851500_RS07965) and (EC2851500_RS13195 or WP_001713449.1) | -
pbiosynthesis: Protein biosynthesis | => Protein biosynthesis | cytosol | - | EC2851500_RS21000 and EC2851500_RS12600 and EC2851500_RS10200 and (EC2851500_RS23205 or EC2851500_RS02550) and unknown gene and EC2851500_RS19445 and EC2851500_RS25005 and EC2851500_RS14275 and EC2851500_RS09775 and EC2851500_RS00305 and EC2851500_RS23440 and EC2851500_RS10185 and EC2851500_RS04320 and EC2851500_RS19820 and EC2851500_RS20035 and EC2851500_RS00275 and EC2851500_RS10175 and EC2851500_RS00295 and EC2851500_RS10170 and EC2851500_RS19240 and EC2851500_RS23450 and unknown gene and EC2851500_RS00230 and EC2851500_RS18500 and EC2851500_RS03730 and EC2851500_RS00280 and EC2851500_RS00355 and EC2851500_RS00340 and EC2851500_RS19245 and EC2851500_RS21785 and EC2851500_RS01985 and EC2851500_RS00290 and EC2851500_RS24705 and EC2851500_RS20995 and EC2851500_RS19440 and EC2851500_RS00285 and EC2851500_RS00330 and EC2851500_RS00325 and EC2851500_RS10190 and EC2851500_RS00265 and EC2851500_RS00315 and EC2851500_RS00335 and EC2851500_RS14830 and EC2851500_RS01890 and EC2851500_RS11505 and EC2851500_RS21410 and (EC2851500_RS02545 or EC2851500_RS00245) and EC2851500_RS00320 and EC2851500_RS00310 and EC2851500_RS19140 and EC2851500_RS15305 and EC2851500_RS00260 and EC2851500_RS06905 and EC2851500_RS01155 and EC2851500_RS05910 and EC2851500_RS00300 and (EC2851500_RS00185 or EC2851500_RS26050 or WP_000004432.1 or WP_032244718.1 or EC2851500_RS27425) and EC2851500_RS00235 and EC2851500_RS00345 and EC2851500_RS00220 and EC2851500_RS15320 and EC2851500_RS06115 and EC2851500_RS00350 and EC2851500_RS23445 and EC2851500_RS00270 and EC2851500_RS10630 and EC2851500_RS00240 and EC2851500_RS00255 and (EC2851500_RS16880 or EC2851500_RS24190) and unknown gene and EC2851500_RS24700 and EC2851500_RS01140 and EC2851500_RS15725 and EC2851500_RS24690 and unknown gene and EC2851500_RS19815 and EC2851500_RS21415 | -
rtranscription: RNA transcription | => RNA transcription | cytosol | - | unknown gene and EC2851500_RS00225 and EC2851500_RS18455 and (EC2851500_RS21790 or WP_000239730.1) and EC2851500_RS15120 and EC2851500_RS23460 and unknown gene and (WP_001031055.1 or EC2851500_RS19160) and EC2851500_RS23455 and EC2851500_RS13640 and EC2851500_RS15310 and unknown gene and (WP_001713591.1 or EC2851500_RS18510) | -
Boundary reactions, cytosol, leaves the system: 4-Hydroxy-benzyl alcohol; 5-deoxyribose; 5-Methylthio-D-ribose; S-Adenosyl-4-methylthio-2-oxobutanoate; glycolaldehyde; Hydroquinone; Sodium; Biotin; 5-Deoxyadenosine; glycine betaine; KDO(2)-lipid IV(A) with laurate; [ThiS protein].
Boundary reactions, cytosol, both ways: 4,5-dihydroxy-2,3-pentanedione; Produced biomass; Peptidoglycan polymer (n-1 subunits); 5,6-Dimethylbenzimidazole; Sulfur; Thiocarboxy-[ThiS protein].
Boundary reactions, extracellular space, both ways: 1,5-Diaminopentane; 1-hydroxy S-ibuprofen; 1-hydroxy S-ibuprofen-glucuronide; 1-OH-midazolam-glucuronide; 1-OH-midazolam; 2-Dehydro-3-deoxy-D-gluconate; 2-Demethylmenaquinone 8; 2-hydroxy-atorvastatin-acid / ortho-hydroxy-atorvastatin acid; 2-hydroxy-atorvastatin-acyl-glucuronide; 2-hydroxy-atorvastatin-lactone / ortho-hydroxy-atorvastatin lactone; 2-hydroxy-atorvastatin-lactone-glucuronide; 2-hydroxy-S-ibuprofen; 2-hydroxy S-ibuprofen-glucuronide; 2-Hydroxyphenylacetate; 2-Oxobutanoate; 2-Hydroxycarbamazepine; 2-Hydroxy Carbamazepine Glucuronide; 2-Hydroxymetronidazole; 2-Hydroxymetronidazole Glucuronide; (3,4-dihydroxyphenyl)acetate; L-dopa; 3-hydroxy S-ibuprofen; 3-hydroxy S-ibuprofen-glucuronide; 3-Hydroxyphenylacetate; 3-methoxy-acetaminophen; 3-Hydroxycarbamazepine; 3-Hydroxy Carbamazepine Glucuronide; 3-Hydroxydesloratadine; 3-Hydroxydesloratadine Glucuronide; 3-Hydroxy N-Desethylamiodarone (3-Hydroxy_MDEA) (M8); 3-Hydroxy N-Desethylamiodarone Glucuronide (3-Hydroxy_MDEA_Glc) (M15); 3-Hydroxymorphinan; 3-Hydroxymorphinan O-Glucuronide; 4-Aminobutanoate; 4-Aminobenzoate; 4-Dehydroxytempol; 4-Dehydroxytempol 1-O-Glucuronide; 4-OH-midazolam-glucuronide; (4-hydroxyphenyl)acetaldehyde; 4-Hydroxydiclofenac; 4-Hydroxydiclofenac Glucuronide; 4-Hydroxybenzyl Ketoprofen; 4-Hydroxybenzyl Ketoprofen Glucuronide; 4-Hydroxy Levamisole (M1); 4-Hydroxy Levamisole Glucuronide; 4-Hydroxymethamphetamine; 4-Hydroxymethamphetamine Glucuronide; 4-Hydroxypropanolol; 4-Hydroxypropranolol Glucuronide; 4-Hydroxytriazolam; 4-Hydroxy Triazolam Glucuronide; 4-Hydroxyvoriconazole; 4-Hydroxyvoriconazole Glucuronide; 4-OH-midazolam; 5-Aminosalicylic Acid (Mesalamine); 5-Fluorouracil; 5-Methyltetrahydrofolate; 5-Hydroxy-Sulfapyridine; 5-Hydroxy-Sulfapyridine-O-Glucuronide; 5-hydroxy-fluvastatin; 5-hydroxy-fluvastatin-glucuronide; 6-beta-OH-gliclazide; 6-beta-OH-gliclazide-glucuronide; 6-hydroxy-fluvastatin; 6-hydroxy-fluvastatin-glucuronide; 7-Aminoclonazepam; 7-beta-OH-gliclazide; 7-beta-OH-gliclazide-glucuronide; 7-Dehydrochenodeoxycholate; 3alpha,12alpha-Dihydroxy-7-oxo-5beta-cholanate; 7-hydroxy-Efavirenz; 7-hydroxy-Efavirenz Glucuronide; 8,14-Dihydroxyefavirenz; 8,14-Dihydroxyefavirenz Glucuronide; 8-hydroxy-Efavirenz; 8-hydroxy-Efavirenz Glucuronide; chenodeoxycholate; L-cysteate(1-); N-Hydroxylated Phenacetin; N-Hydroxylated Phenacetin Glucuronide; R-6-Hydroxywarfarin; R-6-Hydroxywarfarin Glucuronate; R-7-Hydroxywarfarin; R-7-Hydroxy Warfarin Glucuronate; R-8-Hydroxywarfarin; R-8-Hydroxywarfarin Glucuronate; S-4-Hydroxywarfarin; S-4-Hydroxywarfarin Glucuronate; S-6-Hydroxywarfarin; S-6-Hydroxywarfarin Glucuronate; Acetate; N-Acetyl-5-Aminosalicylic Acid; Acetyl 4-Aminobenzoylglycine; Acetyl 4-Aminobenzoylglycine Glucuronide; Acetaldehyde; N-acetyl-D-glucosamine; N-Acetylisoniazid; acetaminophen/ paracetamol; Acetaminophen Glucuronide; Acetaminophen glucuronide; Adenosine; Adenosylcobalamin; 2-Oxoglutarate; D-alanine; L-alanine; L-alanyl-L-aspartate; L-alanyl-L-glutamine; L-alanyl-L-glutamate; L-alanylglycine; L-alanyl-L-histidine; L-alanyl-L-leucine; L-alanyl-L-threonine; Allantoin; 4-Hydroxyalprazolam; 4-Hydroxyalprazolam Glucuronide; Alpha-Hydroxyalprazolam; Alpha-Hydroxyalprazolam Glucuronide; Desmethylalfentanil (AM14); Desmethylalfentanil Glucuronide (AM14 Glucuronide); AM1c (cyclosporine); AM1c-glucuronide (cyclosporine); N-(4-Hydroxyphenyl)Propanamide (AM5); N-(4-Hydroxyphenyl)Propanamide Glucuronide (AM5 Glucuronide); Desmethylnoralfentanil (AM6); Desmethylnoralfentanil Glucuronide (AM6 Glucuronide); Amiodarone; Carboxylamiodarone (M12); Carboxylamiodarone Glucuronide (M19); Amiodarone Glucuronide (M16); 4-Aminobenzoylglycine; 4-Aminobenzoylglycine Glucuronide; Oxidation Product Of M3 M6; Amantadine M6 Glucuronide; 7-Amino Nitrozepam; L-arabinose; Arbutin; L-arginine; L-asparagine; arsenite; arsenate; L-aspartate; atorvastatin-acid; atorvastatin-acyl-glucuronide / G2; atorvastatin-ether-glucuronide -G1; atorvastatin-lactone; atorvastatin-lactone-ether-glucuronide / G3; (Bis-(P-Hydroxyphenyl)-Pyridyl-2-Methane; Bis-(P-Hydroxy-Phenyl)-Pyridyl-2-Methane Glucuronide; BILR 355; BILR M10.
Boundary reactions, extracellular space, both ways: BILR M12; BILR M14; BILR M15; BILR M16; BILR M7; Bosentan; Bosentan Glucuronide; Biotin; butanesulfonate; benzoate; Benzoic Acid Glucuronide; Benzamide; calcium(2+); S-carboxy ibuprofen; S-carboxy ibuprofen glucuronide; Cob(I)alamin; Cob(II)alamin; Carbamazepine; Carbamazepine Glucuronide; Cadmium; CD6168; CD6168 Glucuronide; cellobiose; L-cysteinylglycine; Chloramphenicol; Chloramphenicol 3-Glucuronide; Choline; Cholate; Citrate; Chloride; Celecoxib; Carboxycelecoxib; Carboxycelecoxib Glucuronide; Celecoxib Glucuronide; Clopidogrel Carboxylic Acid; Clopidogrel Acyl-Beta-D-Glucuronide; Carbon dioxide; Co2+; L-Carnitine; cerivastatin-M1; cerivastatin-M23; cytosine; crotonobetaine; Cu2+; cerivastatin-M1-glucuronide; cerivastatin-M23-glucuronide; Cyanate; Cytidine; Clonazepam; Deaminated Amiodarone (M5); Deaminated Amiodarone Glucuronide (M14); 2-deoxyadenosine; Diclofenac; Diclofenac Acyl Glucuronide; deoxycholic acid; Deoxycytidine; Di-N-Desethylamiodarone (DDEA); Di-N-Desethylamiodarone Glucuronide Conjugate (DDEA_Glc); Desmethylastemizole; Desmethylastemozole Glucuronide; Gemcitabine; 2,2-Difluorodeoxyuridine; glycochenodeoxycholate; Deoxyguanosine; 5,6-Dihydro-5-fluorouracil; 2,3-dihydroxicinnamic acid; 3-(2,3-Dihydroxyphenyl)propanoate; Digoxin; Digoxin 16-Glucuronide; Deoxyinosine; Deleobuvir; Deleobuvir Glucuronide; Dimethylamine; Dimethyl sulfide; Dimethyl sulfoxide; 5-O-Desmethyl Donepezil; 6-O-Desmethyldonepezil; Donepezil Metabolite M11; Donepezil Metabolite M12; Donepezil Metabolite M13; Donepezil Metabolite M14; Donepezil Metabolite M9; Etravarine Dihydroxylated (M4, M5, M6); Etravarine Dihydroxylated Glucuronide; Dihydroxyvoriconazole; Dihydroxyvoriconazole Glucuronide; Dopamine; 2-deoxy-D-ribose; Deoxyuridine; Dextrorphan; Dextrorphan O-Glucuronide; Efavirenz; Efavirenz Glucuronide; Eltrombopag; Eltrombopag Glucuronide (M2); Eltrombopag M3 (Glucuronide Conjugate); Eltrombopag M4 (Glucuronide Conjugate); Estradiol c; 17beta-estradiol 3-glucosiduronic acid; Estriol c; 16-Glucuronide-estriol; Estrone cytosol; estrone 3-glucosiduronic acid; Ethanolamine; ethanesulfonate; Ethanol; Ezetimibe; Ezetimibe Glucuronide; formaldehyde; 5-Fluorocytosine; Fe2+; Fe3+; Ferrichrome; Folate; Formate; D-Fructose; D-Fructuronate; L-Fucose 1-phosphate; Fumarate; fluvastatin; fluvstatin-glucuronide; des-isopropyl-dihydro-fluvastatin-tetranor; des-isopropyl-dihydro-fluvastatin-tetranor-glucuronide; D-Glucose 6-phosphate; D-Galactose; D-Galactarate; D-Galactonate; galactitol; D-Galacturonate; D-Glucosamine; gamma-butyrobetaine; glycocholate; glucuronide-conjugate of 3-methoxy-acetaminophen; D-glucose; D-gluconate; D-glucarate(2-); D-glucuronate; L-glutamine; Galantamine; Galantamine Glucuronide; L-glutamate; Glycine; Glycyl-L-asparagine; Glycyl-L-aspartate; glycine betaine; Glycerol; Glycerol 3-phosphate; glycolate; Gly-Cys; Glycyl-L-glutamine.
Boundary reactions, extracellular space, both ways: Glycyl-L-glutamate; Glycylleucine; Glycyl-L-methionine; Glycylphenylalanine; Glycylproline; Glycyl-L-tyrosine; Gemfibrozil; Gemfibrozil 1-O-Beta-Glucuronide; Gemfibrozil M1 (4-Ring Hydroxylated Metabolite); Gemfibrozil M2 (Benzyl Alcohol Metabolite); Gemfibrozil M3 (Benzoic Acid Metabolite); M3 Glucuronide; M2 Glucuronide; M1 Glucuronide; Guanosine; glucuronide-thiomethyl-acetaminophen conjugate; proton; Hydrogen; Water; Hexadecanoate (n-C16:0); hexanesulfonate; Hg2+; L-histidine; Hesperetin; Hesperetin 3,7-Diglucuronide; Hesperetin 3-O-Glucuronide (Aglycone Of Hesperidin); Hesperetin 3-O-Sulfate; Hesperetin 3-O-Glucuronide 7-Sulfate; Hesperetin 7-O-Glucuronide (Aglycone Of Hesperidin); Hesperetin 7-O-Sulfate; Hesperetin 7-O-Glucuronide 3-Sulfate; Hypoxanthine; ibuprofen-S; ibuprofen acyl glucuronide; L-Idonate; L-isoleucine; Indomethacin; Indomethacin Glucuronide; indole-3-acetate; Indole; Inosine; Indinavir; Indanyl Glucuronide M1; Isethionic acid; Isoniazid; Isosorbide 5-Mononitrate; Isosorbide 5-Mononitrate 2-Beta-D-Glucuronide; potassium; Ketoprofen (2-(3-Benzoylphenyl)Propionic Acid); Ketoprofen Glucuronide; D-lactate; L-lactate; Lactulose; Lactose; L-leucine; Losartan-E3174/ losartan-M6; Losartan; Losartan-N1-glucuronide; Losartan-M4 (glucuronide derivative); Losartan-N2-glucuronide / Losartan-M7; L-lysine; L-malate; Maltose; Maltohexaose; maltotriose; D-Mannose; D-Mannose 6-phosphate; mannotriose (beta-1,4); Midazolam; Midazolam Glucuronide; Midazolam-Glucuronide; Melibiose; methanol; D-Methionine; L-methionine; L-methionyl-L-alanine; L-methionine-R-sulfoxide; L-Methionine Sulfoxide; magnesium; Misonidazole; Misonidazole Glucuronide; Mn2+; D-Mannitol; 3-(n-Morpholino)Propanesulfonic Acid; Menaquinone 7; Menaquinone 8; Morphine; Morphine 3-Glucuronide; Morphine 6-Glucuronide; methanesulfonate; Metronidazole; Metronidazole Beta-D-Glucuronide; Sodium; Nicotinate; Nicotinamide; Nitrosochloramphenicol; Ammonium; NMN; Nitrite; Nitrate; Nisoldipine (M5); Nisoldipine (M5) Glucuronide; Norverapamil; Norverapamil Glucuronide; Nitrazepam, Benzalin, Neozepam; O2; octadecanoate (n-C18:0); O-Desmethylepigalantamine; O-Desmethylepigalantamine Glucuronide; O-Desmethylgalantamine; O-Desmethylgalantamine Glucuronide; Etravarine Monohydroxylated (M1, M2, M3); Etravarine Monohydroxylated Glucuronide (M7); P-Hydroxyphenobarbital; Phenobarbital O-Glucuronide; Ornithine; oxalate(2-); phenylacetate; Lead; p-Cresol; L-phenylalanine; Protoheme; p-hydroxyphenylpropionic acid; 3-(3-Hydroxyphenyl)Propionate Glucuronide; Phenacetin Glucuronide; hydrogenphosphate; Pimelate; (R)-Pantothenate; Propionate; Diphosphate; Phenylpropanoate; L-proline; Probenecid; Probenecid Acyl Beta-D-Glucuronide; Prontosil; Prontosil Glucuronide; Propranolol; Propranolol Glucuronide; Paroxetine Mi; Paroxetine Mii; Paroxetine Mii Glucuronide; Paroxetine Mi Glucuronide; Putrescine; pitavastatin; pitavastatin-glucuronide; pravastatin; pravastatin glucuronide; Pyridoxamine; Pyridoxal; Pyridoxine.
Boundary reactions, extracellular space, both ways: R406; Lactam N-Glucuronide Of R406; R529; Glucuronide R529; R788 (Fostamatinib); Regorafenib; regorafenib-N-ß-glucuronide; Repaglinide; Repaglinide Acyl-Beta-D-Glucuronide; D-ribose; Riboflavin; L-Rhamnose; SKF 104557 (N-Despropyl Ropinirole); SKF 104557 Carbamyl Glucuronide; SKF 96990; SKF 96990 Glucuronide; Hydroxy Ropinirole; SKF 89124 Glucuronide; rosuvastatin; rosuvastatin-glucuronide; Salicin; Sb-611855 (Intermediate Of M3); Sb_Y (Intermediate Of M4); D-glucitol; SCH 488128; SCH 57871; SCH 57871 Glucuronide; selenate; selenite; D-serine; L-serine; Nw 1689 (N-Dealkylated Safinamide); Nw 1689 Acyl Glucuronide; Sulfathiazole; Sulfathiazole Glucuronide; Siroheme; simvastatin-acyl-glucuronide; 2-Sulfamoylacetylphenol; 2-Sulfamoylacetylphenol Glucuronide; simvastatin dihydroxy acid form; SN-38; SN38 glucuronide; sulfate; Spermidine; Sulfinpyrazone; Sulfinpyrazone Glucuronide; Sulfinpyrazone Sulfone; Sulfinpyrazone Sulfone Glucuronide; Sitagliptin; Sitagliptin M3 (Ether Glucuronide Conjugate Of A Hydroxylated Derivative); Sitagliptin M4 (N-Carbomyl Glucuronide Conjugate); Stachyose; Succinate; Sucrose; sulfoacetate; D-Tagaturonate; N-(2-Methyl-3-Chlorophenyl)-Anthranilic Acid; Taurine; taurocholate; taurochenodeoxycholate; Taurodeoxycholic acid; Troglitazone; Troglitazone Glucuronide; 5,6,7,8-Tetrahydrofolate; Thiamin; L-threonine; thiomethyl-sulphoxide-conjugate-acetaminophen; Thymidine; Tolfenamic Acid; Tolfenamic Acid 1A; Tolfenamic Acid 1B; Tolfenamic Acid 1X; Tolfenamic Acid 2; Tolfenamic Acid 2A; Tolfenamic Acid 3; Tolfenamic Acid 4; N-(2-Hydroxymethyl-3-Chlorophenyl)-Anthranilic Acid; N-(2-Hydroxymethyl-3-Chloro-4-Hydroxyphenyl)-Anthranilic Acid; N-(2-Formyl-3-Chlorophenyl) Anthranilic Acid; N-(2-Methyl-3- Chloro-4-Hydroxyphenyl)-Anthranilic Acid; Tolfenamic Acid M4A; N-(2-Methyl-3-Chloro-5-Hydroxyphenyl)-Anthranilic Acid; Tolfenamic Acid M5A; Tolfenamic Acid M5B; N-(2-Carboxy-3-Chlorophenyl)-Anthranilic Acid; N-(2-Methyl-3-Chloro-4-Metoxyphenyl)-Anthranilic Acid; Telmisartan; Telmisartan Glucuronide; trimethylamine; thiomethyl-conjugate-acetaminophen; Trimethylamine N-oxide; Tolcapone; Tolcapone N-Acetyl Amino Metabolite; Tolcapone N-Acetyl Amino Glucuronide; Tolcapone Amine Derivative; Tolcapone Amine Glucuronide; Tolcapone 3-Beta-D-Glucuronide; Tempol 1-O-Glucuronide And 4-O-Glucoside; Tempol 4-O-Glucoside; Tempol 4-O-Glucuronide; Tempol Hydroxylamine; Trehalose; L-tryptophan; thiomethyl-sulphoxide-acetaminophen-glucuronide; thiosulfate(2-); tetradecanoate (n-C14:0); L-tyrosine; uracil; Uridine; L-valine; Xanthine; aldehydo-D-xylose; Zinc.

Genes: EC2851500_RS21775, EC2851500_RS18270, EC2851500_RS14325, EC2851500_RS18315, EC2851500_RS01965, EC2851500_RS04310, EC2851500_RS03465, EC2851500_RS21780, WP_001493396.1, WP_000710150.1, EC2851500_RS18505, EC2851500_RS23200, EC2851500_RS21765, WP_001508092.1, WP_000126652.1, EC2851500_RS14025, EC2851500_RS23840, EC2851500_RS06955, EC2851500_RS22335, WP_001707026.1, EC2851500_RS07965, EC2851500_RS13195, WP_001713449.1, EC2851500_RS21000, EC2851500_RS12600, EC2851500_RS10200, EC2851500_RS23205, EC2851500_RS02550, EC2851500_RS19445, EC2851500_RS25005, EC2851500_RS14275, EC2851500_RS09775, EC2851500_RS00305, EC2851500_RS23440, EC2851500_RS10185, EC2851500_RS04320, EC2851500_RS19820, EC2851500_RS20035, EC2851500_RS00275, EC2851500_RS10175, EC2851500_RS00295, EC2851500_RS10170, EC2851500_RS19240, EC2851500_RS23450, EC2851500_RS00230, EC2851500_RS18500, EC2851500_RS03730, EC2851500_RS00280, EC2851500_RS00355, EC2851500_RS00340, EC2851500_RS19245, EC2851500_RS21785, EC2851500_RS01985, EC2851500_RS00290, EC2851500_RS24705, EC2851500_RS20995, EC2851500_RS19440, EC2851500_RS00285, EC2851500_RS00330, EC2851500_RS00325, EC2851500_RS10190, EC2851500_RS00265, EC2851500_RS00315, EC2851500_RS00335, EC2851500_RS14830, EC2851500_RS01890, EC2851500_RS11505, EC2851500_RS21410, EC2851500_RS02545, EC2851500_RS00245, EC2851500_RS00320, EC2851500_RS00310, EC2851500_RS19140, EC2851500_RS15305, EC2851500_RS00260, EC2851500_RS06905, EC2851500_RS01155, EC2851500_RS05910, EC2851500_RS00300, EC2851500_RS00185, EC2851500_RS26050, WP_000004432.1, WP_032244718.1, EC2851500_RS27425, EC2851500_RS00235, EC2851500_RS00345, EC2851500_RS00220, EC2851500_RS15320, EC2851500_RS06115, EC2851500_RS00350, EC2851500_RS23445, EC2851500_RS00270, EC2851500_RS10630, EC2851500_RS00240, EC2851500_RS00255, EC2851500_RS16880, EC2851500_RS24190, EC2851500_RS24700, EC2851500_RS01140, EC2851500_RS15725, EC2851500_RS24690, EC2851500_RS19815, EC2851500_RS21415, EC2851500_RS00225, EC2851500_RS18455, EC2851500_RS21790, WP_000239730.1, EC2851500_RS15120, EC2851500_RS23460, WP_001031055.1, EC2851500_RS19160, EC2851500_RS23455, EC2851500_RS13640, EC2851500_RS15310, WP_001713591.1, EC2851500_RS18510